Calvin-Benson-Bassham cycle in an organism or community that the file does not name
Subsystem of GCA_003697165.2 (dienerlab/2026_strain_course), a genome-scale metabolic model of an organism or community that the file does not name. It holds 25 reactions and 21 genes.

1. D-Fructose-1,6-bisphosphate 1-phosphohydrolase (rxn00549_c0), EC 3.1.3.11
   H2O + D-fructose-1,6-bisphosphate → Phosphate + D-fructose-6-phosphate  (cytosol)
   Genes: CP033092_2_3095 or CP033092_2_3416 or CP033092_2_3957 or CP033092_2_4363

2. D-Fructose 6-phosphate:D-glyceraldehyde-3-phosphate glycolaldehyde transferase (rxn00785_c0), EC 2.2.1.1
   D-fructose-6-phosphate + Glyceraldehyde3-phosphate ⇌ D-Xylulose5-phosphate + D-Erythrose4-phosphate  (cytosol)
   Genes: CP033092_2_1349 or CP033092_2_4467 or CP033092_2_862

3. D-Ribulose-5-phosphate 3-epimerase (rxn01116_c0), EC 5.1.3.1
   D-Ribulose5-phosphate ⇌ D-Xylulose5-phosphate  (cytosol)
   Genes: CP033092_2_341

4. Sedoheptulose-7-phosphate:D-glyceraldehyde-3-phosphate glycolaldehyde transferase (rxn01200_c0), EC 2.2.1.1
   Glyceraldehyde3-phosphate + Sedoheptulose7-phosphate ⇌ ribose-5-phosphate + D-Xylulose5-phosphate  (cytosol)
   Genes: CP033092_2_1349 or CP033092_2_4467 or CP033092_2_862

5. D-ribose-5-phosphate aldose-ketose-isomerase (rxn00777_c0), EC 5.3.1.6
   ribose-5-phosphate ⇌ D-Ribulose5-phosphate  (cytosol)
   Genes: CP033092_2_4168 or CP033092_2_885

6. ATP:D-ribulose-5-phosphate 1-phosphotransferase (rxn01111_c0), EC 2.7.1.19
   ATP + D-Ribulose5-phosphate → H+ + ADP + D-Ribulose 1,5-bisphosphate  (cytosol)
   Genes: CP033092_2_366

7. D-ribose-5-phosphate aldose-ketose-isomerase (rxn15114_c0), EC 5.3.1.6
   alpha-D-Ribose 5-phosphate ⇌ D-Ribulose5-phosphate  (cytosol)
   Genes: CP033092_2_4168 or CP033092_2_885

8. sedoheptulose-7-phosphate:D-glyceraldehyde-3-phosphate glycolaldehydetransferase (rxn04443_c0), EC 2.2.1.1
   ribose-5-phosphate + Aminofructose 6-phosphate ⇌ Sedoheptulose7-phosphate + Iminoerythrose 4-phosphate  (cytosol)
   Genes: CP033092_2_1349 or CP033092_2_4467 or CP033092_2_862

9. D-Sedoheptulose-7-phosphate:thiamin diphosphate glycolaldehydetransferase (rxn04678_c0), EC 2.2.1.1
   TPP + Sedoheptulose7-phosphate ⇌ ribose-5-phosphate + 2-(1,2-Dihydroxyethyl)-TPP  (cytosol)
   Genes: CP033092_2_1349 or CP033092_2_4467 or CP033092_2_862

10. D-xylulose-5-phosphate:thiamin diphosphate glycolaldehydetransferase (rxn04676_c0), EC 2.2.1.1
   TPP + D-Xylulose5-phosphate ⇌ Glyceraldehyde3-phosphate + 2-(1,2-Dihydroxyethyl)-TPP  (cytosol)
   Genes: CP033092_2_1349 or CP033092_2_4467 or CP033092_2_862

11. D-glyceraldehyde-3-phosphate aldose-ketose-isomerase (rxn00747_c0), EC 5.3.1.1
   Glyceraldehyde3-phosphate ⇌ Glycerone-phosphate  (cytosol)
   Genes: CP033092_2_4369

12. D-fructose-1,6-bisphosphate D-glyceraldehyde-3-phosphate-lyase (glycerone-phosphate-forming) (rxn00786_c0), EC 4.1.2.13
   D-fructose-1,6-bisphosphate ⇌ Glycerone-phosphate + Glyceraldehyde3-phosphate  (cytosol)
   Genes: CP033092_2_1742 or CP033092_2_1743 or CP033092_2_465 or CP033092_2_574 or CP033092_2_877

13. Sedoheptulose 1,7-bisphosphate D-glyceraldehyde-3-phosphate-lyase (rxn01334_c0), EC 4.1.2.13
   Sedoheptulose 1,7-bisphosphate ⇌ Glycerone-phosphate + D-Erythrose4-phosphate  (cytosol)
   Genes: CP033092_2_1742 or CP033092_2_1743 or CP033092_2_465 or CP033092_2_574 or CP033092_2_877

14. D-Fructose 1-phosphate D-glyceraldehyde-3-phosphate-lyase (rxn01870_c0), EC 4.1.2.13
   D-fructose-1-phosphate ⇌ Glycerone-phosphate + D-Glyceraldehyde  (cytosol)
   Genes: CP033092_2_1742 or CP033092_2_1743 or CP033092_2_465 or CP033092_2_574 or CP033092_2_877

15. beta-D-fructose-1,6-bisphosphate D-glyceraldehyde-3-phosphate-lyase (glycerone-phosphate-forming) (rxn15116_c0), EC 4.1.2.13
   1,6-di-O-phosphonato-beta-D-fructofuranose ⇌ Glycerone-phosphate + Glyceraldehyde3-phosphate  (cytosol)
   Genes: CP033092_2_1742 or CP033092_2_1743 or CP033092_2_465 or CP033092_2_574 or CP033092_2_877

16. D-Glyceraldehyde-3-phosphate:NAD+ oxidoreductase(phosphorylating) (rxn00781_c0), EC 1.2.1.12
   Phosphate + NAD + Glyceraldehyde3-phosphate ⇌ H+ + NADH + 1,3-Bisphospho-D-glycerate  (cytosol)
   Genes: CP033092_2_2109 or CP033092_2_2415 or CP033092_2_875

17. D-Glyceraldehyde-3-phosphate:NADP+ oxidoreductase(phosphorylating) (rxn00782_c0), EC 1.2.1.13
   H+ + NADPH + 1,3-Bisphospho-D-glycerate → Phosphate + NADP + Glyceraldehyde3-phosphate  (cytosol)
   Genes: CP033092_2_2109 or CP033092_2_2415 or CP033092_2_875

18. Sedoheptulose-7-phosphate:D-glyceraldehyde-3-phosphate glycolaldehyde transferase (rxn15228_c0), EC 2.2.1.1
   Glyceraldehyde3-phosphate + Sedoheptulose7-phosphate ⇌ D-Xylulose5-phosphate + alpha-D-Ribose 5-phosphate  (cytosol)
   Genes: CP033092_2_1349 or CP033092_2_4467 or CP033092_2_862

19. beta-D-Fructose 6-phosphate:D-glyceraldehyde-3-phosphate glycolaldehyde transferase (rxn15271_c0), EC 2.2.1.1
   Glyceraldehyde3-phosphate + 6-O-phosphonato-beta-D-fructofuranose ⇌ D-Xylulose5-phosphate + D-Erythrose4-phosphate  (cytosol)
   Genes: CP033092_2_1349 or CP033092_2_4467 or CP033092_2_862

20. sedoheptulose-7-phosphate:D-glyceraldehyde-3-phosphate glycolaldehydetransferase (rxn15630_c0), EC 2.2.1.1
   Aminofructose 6-phosphate + alpha-D-Ribose 5-phosphate ⇌ Sedoheptulose7-phosphate + Iminoerythrose 4-phosphate  (cytosol)
   Genes: CP033092_2_1349 or CP033092_2_4467 or CP033092_2_862

21. D-Sedoheptulose-7-phosphate:thiamin diphosphate glycolaldehydetransferase (rxn15640_c0), EC 2.2.1.1
   TPP + Sedoheptulose7-phosphate ⇌ 2-(1,2-Dihydroxyethyl)-TPP + alpha-D-Ribose 5-phosphate  (cytosol)
   Genes: CP033092_2_1349 or CP033092_2_4467 or CP033092_2_862

22. ATP:3-phospho-D-glycerate 1-phosphotransferase (rxn01100_c0), EC 2.7.2.3
   ATP + 3-Phosphoglycerate ⇌ ADP + 1,3-Bisphospho-D-glycerate  (cytosol)
   Genes: CP033092_2_876

23. Sedoheptulose 1,7-bisphosphate 1-phosphohydrolase (rxn01345_c0), EC 3.1.3.37
   H2O + Sedoheptulose 1,7-bisphosphate → Phosphate + Sedoheptulose7-phosphate  (cytosol)
   Genes: CP033092_2_4363

24. beta-D-Fructose 1,6-bisphosphate 1-phosphohydrolase (rxn15494_c0), EC 3.1.3.11
   H2O + 1,6-di-O-phosphonato-beta-D-fructofuranose → Phosphate + 6-O-phosphonato-beta-D-fructofuranose  (cytosol)
   Genes: CP033092_2_3095 or CP033092_2_3416 or CP033092_2_3957 or CP033092_2_4363

25. Fructose-bisphosphatase (rxn33589_c0), EC 3.1.3.11
   H2O + 1,6-di-O-phosphonato-beta-D-fructofuranose → Phosphate + D-fructose-6-phosphate  (cytosol)
   Genes: CP033092_2_3095 or CP033092_2_3416 or CP033092_2_3957 or CP033092_2_4363